Path2Models BMID000000142153: Ascorbate and aldarate metabolism
Organism: Felis catus
8 reactions and 14 genes.
The model assigns no subsystems; reactions are grouped by the KEGG pathway of their KEGG reaction, so a group may be only a fragment of its pathway. Arrows are two-way because the pipeline did not curate directions.

1. 2,5-dioxopentanoate:NADP+ 5-oxidoreductase, EC 1.2.1.-, 1.2.1.26, 1.2.1.3
   H2O + NADP(+) + 2,5-dioxopentanoate <-> 2 H(+) + 2-oxoglutarate + NADPH  (intracellular)
   Genes: ALDH1B1 or ALDH2 or ALDH3A2

2. R00647, EC 1.1.3.8
   H(+) + ascorbate <-> L-xylo-hex-3-ulono-1,4-lactone  (intracellular)
   Genes: GULO

3. L-gulono-1,4-lactone:oxygen 2-oxidoreductase, EC 1.1.3.24, 1.1.3.8
   dioxygen + L-gulono-1,4-lactone <-> hydrogen peroxide + L-xylo-hex-3-ulono-1,4-lactone  (intracellular)
   Genes: GULO

4. L-Gulono-1,4-lactone lactonohydrolase, EC 3.1.1.17, 3.1.1.25
   H2O + L-gulono-1,4-lactone <-> H(+) + L-gulonate  (intracellular)
   Genes: RGN

5. UDP-glucose:NAD+ 6-oxidoreductase, EC 1.1.1.22
   H2O + UDP-D-glucose(2-) + 2 NAD(+) <-> 3 H(+) + 2 NADH(2-) + UDP-alpha-D-glucuronate(3-)  (intracellular)
   Genes: UGDH

6. D-Glucuronolactone:NAD+ oxidoreductase, EC 1.2.1.3
   3 H(+) + NADH(2-) + D-glucarate <-> D-glucurono-6,3-lactone + 2 H2O + NAD(+)  (intracellular)
   Genes: ALDH9A1 or ALDH1B1 or ALDH2 or ALDH7A1 or ALDH3A2

7. UDP-glucuronate glucuronohydrolase, EC 2.4.1.17, 3.2.1.-
   H2O + UDP-alpha-D-glucuronate(3-) <-> H(+) + UDP + D-glucopyranuronate  (intracellular)
   Genes: LOC101087059 or LOC101087662 or LOC101098790 or UGT1A1 or UGT1A3

8. myo-Inositol:oxygen oxidoreductase, EC 1.13.99.1
   H(+) + H2O + D-glucopyranuronate <-> myo-inositol + dioxygen  (intracellular)
   Genes: MIOX